Transport in Lactobacillus helveticus (part 2 of 2)
Subsystem of Lactobacillus helveticus strain D75 (Tjmoutinho/Lactobacillus), a genome-scale metabolic model of Lactobacillus helveticus. It holds 94 reactions and 102 genes.
The model file names no subsystems; reactions are grouped by the subsystem or pathway that their identifiers have in BiGG, VMH, KEGG or MetaCyc, so a group may be only a fragment of its pathway.

42. Thiamine transporter (rxn09657_c)
   H+ [extracellular] + Thiamin [extracellular] ⇌ H+ [cytosol] + Thiamin [cytosol]
   Genes: 1587__SBML_DOT2SBML_DOT__peg_._1614 or 1587__SBML_DOT2SBML_DOT__peg_._3056 or 1587__SBML_DOT2SBML_DOT__peg_._3448 or 1587__SBML_DOT2SBML_DOT__peg_._787 or 1587__SBML_DOT2SBML_DOT__peg_._817

43. Gly-Try ABC transporters (rxn12851_c), EC 3.A.1.5.-
   H2O [cytosol] + ATP [cytosol] + Gly-Tyr [extracellular] → ADP [cytosol] + Phosphate [cytosol] + H+ [cytosol] + Gly-Tyr [cytosol]
   Genes: (1587__SBML_DOT2SBML_DOT__peg_._1419 or 1587__SBML_DOT2SBML_DOT__peg_._2316 or 1587__SBML_DOT2SBML_DOT__peg_._2327 or 1587__SBML_DOT2SBML_DOT__peg_._2760 or 1587__SBML_DOT2SBML_DOT__peg_._2761) or (1587__SBML_DOT2SBML_DOT__peg_._1421 or 1587__SBML_DOT2SBML_DOT__peg_._1422 or 1587__SBML_DOT2SBML_DOT__peg_._2313 or 1587__SBML_DOT2SBML_DOT__peg_._2314 or 1587__SBML_DOT2SBML_DOT__peg_._2329 or 1587__SBML_DOT2SBML_DOT__peg_._2764) or (1587__SBML_DOT2SBML_DOT__peg_._1418 or 1587__SBML_DOT2SBML_DOT__peg_._2317 or 1587__SBML_DOT2SBML_DOT__peg_._2326 or 1587__SBML_DOT2SBML_DOT__peg_._2759) or (1587__SBML_DOT2SBML_DOT__peg_._1311 or 1587__SBML_DOT2SBML_DOT__peg_._1423 or 1587__SBML_DOT2SBML_DOT__peg_._1424 or 1587__SBML_DOT2SBML_DOT__peg_._1425 or 1587__SBML_DOT2SBML_DOT__peg_._1427 or 1587__SBML_DOT2SBML_DOT__peg_._1428 or 1587__SBML_DOT2SBML_DOT__peg_._2311 or 1587__SBML_DOT2SBML_DOT__peg_._2312 or 1587__SBML_DOT2SBML_DOT__peg_._2330 or 1587__SBML_DOT2SBML_DOT__peg_._2331 or 1587__SBML_DOT2SBML_DOT__peg_._2765 or 1587__SBML_DOT2SBML_DOT__peg_._2766 or 1587__SBML_DOT2SBML_DOT__peg_._2767)

44. ATP phosphohydrolase (ferric-ion-transporting) (rxn05195_c), EC 3.6.3.30, 7.2.2.e
   H2O [cytosol] + ATP [cytosol] + fe3 [extracellular] → ADP [cytosol] + Phosphate [cytosol] + H+ [cytosol] + fe3 [cytosol]

45. Proton sodium antiport (rxn05209_c)
   H+ [cytosol] + Na+ [extracellular] ⇌ H+ [extracellular] + Na+ [cytosol]
   Genes: 1587__SBML_DOT2SBML_DOT__peg_._3190 or 1587__SBML_DOT2SBML_DOT__peg_._3190

46. cobalt transport in/out via permease (no H+) (rxn10474_c)
   Co2+ [cytosol] ⇌ Co2+ [extracellular]
   Genes: 1587__SBML_DOT2SBML_DOT__peg_._3487

47. L-methionine S-oxide transport via ABC system (rxn05613_c)
   H2O [cytosol] + ATP [cytosol] + L-Methionine S-oxide [extracellular] → ADP [cytosol] + Phosphate [cytosol] + H+ [cytosol] + L-Methionine S-oxide [cytosol]
   Genes: (1587__SBML_DOT2SBML_DOT__peg_._1576 or 1587__SBML_DOT2SBML_DOT__peg_._1587 or 1587__SBML_DOT2SBML_DOT__peg_._2976) and (1587__SBML_DOT2SBML_DOT__peg_._1579 or 1587__SBML_DOT2SBML_DOT__peg_._1585 or 1587__SBML_DOT2SBML_DOT__peg_._2978)

48. Mercury (Hg+2) ABC transporter (rxn10343_c)
   H2O [cytosol] + ATP [cytosol] + Hg2+ [cytosol] → ADP [cytosol] + Phosphate [cytosol] + H+ [cytosol] + Hg2+ [extracellular]
   Genes: 1587__SBML_DOT2SBML_DOT__peg_._2786 or 1587__SBML_DOT2SBML_DOT__peg_._3231 or 1587__SBML_DOT2SBML_DOT__peg_._3419

49. oligopeptide-transporting ATPase (rxn05544_c), EC 3.6.3.23, 3.A.1.5.-
   H2O [cytosol] + ATP [cytosol] + Ala-Leu [extracellular] → ADP [cytosol] + Phosphate [cytosol] + H+ [cytosol] + Ala-Leu [cytosol]
   Genes: (1587__SBML_DOT2SBML_DOT__peg_._1419 or 1587__SBML_DOT2SBML_DOT__peg_._2316 or 1587__SBML_DOT2SBML_DOT__peg_._2327 or 1587__SBML_DOT2SBML_DOT__peg_._2760 or 1587__SBML_DOT2SBML_DOT__peg_._2761) or (1587__SBML_DOT2SBML_DOT__peg_._1421 or 1587__SBML_DOT2SBML_DOT__peg_._1422 or 1587__SBML_DOT2SBML_DOT__peg_._2313 or 1587__SBML_DOT2SBML_DOT__peg_._2314 or 1587__SBML_DOT2SBML_DOT__peg_._2329 or 1587__SBML_DOT2SBML_DOT__peg_._2764) or (1587__SBML_DOT2SBML_DOT__peg_._1418 or 1587__SBML_DOT2SBML_DOT__peg_._2317 or 1587__SBML_DOT2SBML_DOT__peg_._2326 or 1587__SBML_DOT2SBML_DOT__peg_._2759) or (1587__SBML_DOT2SBML_DOT__peg_._1311 or 1587__SBML_DOT2SBML_DOT__peg_._1423 or 1587__SBML_DOT2SBML_DOT__peg_._1424 or 1587__SBML_DOT2SBML_DOT__peg_._1425 or 1587__SBML_DOT2SBML_DOT__peg_._1427 or 1587__SBML_DOT2SBML_DOT__peg_._1428 or 1587__SBML_DOT2SBML_DOT__peg_._2311 or 1587__SBML_DOT2SBML_DOT__peg_._2312 or 1587__SBML_DOT2SBML_DOT__peg_._2330 or 1587__SBML_DOT2SBML_DOT__peg_._2331 or 1587__SBML_DOT2SBML_DOT__peg_._2765 or 1587__SBML_DOT2SBML_DOT__peg_._2766 or 1587__SBML_DOT2SBML_DOT__peg_._2767)

50. oligopeptide-transporting ATPase (rxn05537_c), EC 3.6.3.23
   H2O [cytosol] + ATP [cytosol] + gly-asp-L [extracellular] → ADP [cytosol] + Phosphate [cytosol] + H+ [cytosol] + gly-asp-L [cytosol]
   Genes: (1587__SBML_DOT2SBML_DOT__peg_._1419 or 1587__SBML_DOT2SBML_DOT__peg_._2316 or 1587__SBML_DOT2SBML_DOT__peg_._2327 or 1587__SBML_DOT2SBML_DOT__peg_._2760 or 1587__SBML_DOT2SBML_DOT__peg_._2761) or (1587__SBML_DOT2SBML_DOT__peg_._1421 or 1587__SBML_DOT2SBML_DOT__peg_._1422 or 1587__SBML_DOT2SBML_DOT__peg_._2313 or 1587__SBML_DOT2SBML_DOT__peg_._2314 or 1587__SBML_DOT2SBML_DOT__peg_._2329 or 1587__SBML_DOT2SBML_DOT__peg_._2764) or (1587__SBML_DOT2SBML_DOT__peg_._1418 or 1587__SBML_DOT2SBML_DOT__peg_._2317 or 1587__SBML_DOT2SBML_DOT__peg_._2326 or 1587__SBML_DOT2SBML_DOT__peg_._2759) or (1587__SBML_DOT2SBML_DOT__peg_._1311 or 1587__SBML_DOT2SBML_DOT__peg_._1423 or 1587__SBML_DOT2SBML_DOT__peg_._1424 or 1587__SBML_DOT2SBML_DOT__peg_._1425 or 1587__SBML_DOT2SBML_DOT__peg_._1427 or 1587__SBML_DOT2SBML_DOT__peg_._1428 or 1587__SBML_DOT2SBML_DOT__peg_._2311 or 1587__SBML_DOT2SBML_DOT__peg_._2312 or 1587__SBML_DOT2SBML_DOT__peg_._2330 or 1587__SBML_DOT2SBML_DOT__peg_._2331 or 1587__SBML_DOT2SBML_DOT__peg_._2765 or 1587__SBML_DOT2SBML_DOT__peg_._2766 or 1587__SBML_DOT2SBML_DOT__peg_._2767)

51. Hypoxanthine ion-coupled transport (rxn05201_c)
   H+ [extracellular] + HYXN [extracellular] ⇌ H+ [cytosol] + HYXN [cytosol]
   Genes: 1587__SBML_DOT2SBML_DOT__peg_._2076 or 1587__SBML_DOT2SBML_DOT__peg_._2098 or 1587__SBML_DOT2SBML_DOT__peg_._3019 or 1587__SBML_DOT2SBML_DOT__peg_._3215 or 1587__SBML_DOT2SBML_DOT__peg_._3221 or 1587__SBML_DOT2SBML_DOT__peg_._3226

52. Dipeptide transport via ABC system (gly-pro-L) (rxn05538_c), EC 3.A.1.5.-
   H2O [cytosol] + ATP [cytosol] + gly-pro-L [extracellular] → ADP [cytosol] + Phosphate [cytosol] + H+ [cytosol] + gly-pro-L [cytosol]
   Genes: (1587__SBML_DOT2SBML_DOT__peg_._1419 or 1587__SBML_DOT2SBML_DOT__peg_._2316 or 1587__SBML_DOT2SBML_DOT__peg_._2327 or 1587__SBML_DOT2SBML_DOT__peg_._2760 or 1587__SBML_DOT2SBML_DOT__peg_._2761) or (1587__SBML_DOT2SBML_DOT__peg_._1421 or 1587__SBML_DOT2SBML_DOT__peg_._1422 or 1587__SBML_DOT2SBML_DOT__peg_._2313 or 1587__SBML_DOT2SBML_DOT__peg_._2314 or 1587__SBML_DOT2SBML_DOT__peg_._2329 or 1587__SBML_DOT2SBML_DOT__peg_._2764) or (1587__SBML_DOT2SBML_DOT__peg_._1418 or 1587__SBML_DOT2SBML_DOT__peg_._2317 or 1587__SBML_DOT2SBML_DOT__peg_._2326 or 1587__SBML_DOT2SBML_DOT__peg_._2759) or (1587__SBML_DOT2SBML_DOT__peg_._1311 or 1587__SBML_DOT2SBML_DOT__peg_._1423 or 1587__SBML_DOT2SBML_DOT__peg_._1424 or 1587__SBML_DOT2SBML_DOT__peg_._1425 or 1587__SBML_DOT2SBML_DOT__peg_._1427 or 1587__SBML_DOT2SBML_DOT__peg_._1428 or 1587__SBML_DOT2SBML_DOT__peg_._2311 or 1587__SBML_DOT2SBML_DOT__peg_._2312 or 1587__SBML_DOT2SBML_DOT__peg_._2330 or 1587__SBML_DOT2SBML_DOT__peg_._2331 or 1587__SBML_DOT2SBML_DOT__peg_._2765 or 1587__SBML_DOT2SBML_DOT__peg_._2766 or 1587__SBML_DOT2SBML_DOT__peg_._2767)

53. Gly-Leu ABC transporters (rxn12849_c), EC 3.A.1.5.-
   H2O [cytosol] + ATP [cytosol] + Gly-Leu [extracellular] → ADP [cytosol] + Phosphate [cytosol] + H+ [cytosol] + Gly-Leu [cytosol]
   Genes: (1587__SBML_DOT2SBML_DOT__peg_._1419 or 1587__SBML_DOT2SBML_DOT__peg_._2316 or 1587__SBML_DOT2SBML_DOT__peg_._2327 or 1587__SBML_DOT2SBML_DOT__peg_._2760 or 1587__SBML_DOT2SBML_DOT__peg_._2761) or (1587__SBML_DOT2SBML_DOT__peg_._1421 or 1587__SBML_DOT2SBML_DOT__peg_._1422 or 1587__SBML_DOT2SBML_DOT__peg_._2313 or 1587__SBML_DOT2SBML_DOT__peg_._2314 or 1587__SBML_DOT2SBML_DOT__peg_._2329 or 1587__SBML_DOT2SBML_DOT__peg_._2764) or (1587__SBML_DOT2SBML_DOT__peg_._1418 or 1587__SBML_DOT2SBML_DOT__peg_._2317 or 1587__SBML_DOT2SBML_DOT__peg_._2326 or 1587__SBML_DOT2SBML_DOT__peg_._2759) or (1587__SBML_DOT2SBML_DOT__peg_._1311 or 1587__SBML_DOT2SBML_DOT__peg_._1423 or 1587__SBML_DOT2SBML_DOT__peg_._1424 or 1587__SBML_DOT2SBML_DOT__peg_._1425 or 1587__SBML_DOT2SBML_DOT__peg_._1427 or 1587__SBML_DOT2SBML_DOT__peg_._1428 or 1587__SBML_DOT2SBML_DOT__peg_._2311 or 1587__SBML_DOT2SBML_DOT__peg_._2312 or 1587__SBML_DOT2SBML_DOT__peg_._2330 or 1587__SBML_DOT2SBML_DOT__peg_._2331 or 1587__SBML_DOT2SBML_DOT__peg_._2765 or 1587__SBML_DOT2SBML_DOT__peg_._2766 or 1587__SBML_DOT2SBML_DOT__peg_._2767)

54. Biotin ABC transporter (rxn05223_c)
   H2O [cytosol] + ATP [cytosol] + BIOT [extracellular] → ADP [cytosol] + Phosphate [cytosol] + H+ [cytosol] + BIOT [cytosol]
   Genes: 1587__SBML_DOT2SBML_DOT__peg_._2112 or 1587__SBML_DOT2SBML_DOT__peg_._2115 or 1587__SBML_DOT2SBML_DOT__peg_._3389 or 1587__SBML_DOT2SBML_DOT__peg_._972 or 1587__SBML_DOT2SBML_DOT__peg_._984

55. O2 transport via diffusion (rxn05468_c)
   O2 [extracellular] ⇌ O2 [cytosol]

56. Dipeptide transport via ABC system (gly-glu) (rxn05534_c)
   H2O [cytosol] + ATP [cytosol] + gly-glu-L [extracellular] → ADP [cytosol] + Phosphate [cytosol] + H+ [cytosol] + gly-glu-L [cytosol]
   Genes: (1587__SBML_DOT2SBML_DOT__peg_._1419 or 1587__SBML_DOT2SBML_DOT__peg_._2316 or 1587__SBML_DOT2SBML_DOT__peg_._2327 or 1587__SBML_DOT2SBML_DOT__peg_._2760 or 1587__SBML_DOT2SBML_DOT__peg_._2761) or (1587__SBML_DOT2SBML_DOT__peg_._1421 or 1587__SBML_DOT2SBML_DOT__peg_._1422 or 1587__SBML_DOT2SBML_DOT__peg_._2313 or 1587__SBML_DOT2SBML_DOT__peg_._2314 or 1587__SBML_DOT2SBML_DOT__peg_._2329 or 1587__SBML_DOT2SBML_DOT__peg_._2764) or (1587__SBML_DOT2SBML_DOT__peg_._1418 or 1587__SBML_DOT2SBML_DOT__peg_._2317 or 1587__SBML_DOT2SBML_DOT__peg_._2326 or 1587__SBML_DOT2SBML_DOT__peg_._2759) or (1587__SBML_DOT2SBML_DOT__peg_._1311 or 1587__SBML_DOT2SBML_DOT__peg_._1423 or 1587__SBML_DOT2SBML_DOT__peg_._1424 or 1587__SBML_DOT2SBML_DOT__peg_._1425 or 1587__SBML_DOT2SBML_DOT__peg_._1427 or 1587__SBML_DOT2SBML_DOT__peg_._1428 or 1587__SBML_DOT2SBML_DOT__peg_._2311 or 1587__SBML_DOT2SBML_DOT__peg_._2312 or 1587__SBML_DOT2SBML_DOT__peg_._2330 or 1587__SBML_DOT2SBML_DOT__peg_._2331 or 1587__SBML_DOT2SBML_DOT__peg_._2765 or 1587__SBML_DOT2SBML_DOT__peg_._2766 or 1587__SBML_DOT2SBML_DOT__peg_._2767)

57. oligopeptide-transporting ATPase (rxn05540_c), EC 3.6.3.23, 3.A.1.5.-
   H2O [cytosol] + ATP [cytosol] + Ala-Gln [extracellular] → ADP [cytosol] + Phosphate [cytosol] + H+ [cytosol] + Ala-Gln [cytosol]
   Genes: (1587__SBML_DOT2SBML_DOT__peg_._1419 or 1587__SBML_DOT2SBML_DOT__peg_._2316 or 1587__SBML_DOT2SBML_DOT__peg_._2327 or 1587__SBML_DOT2SBML_DOT__peg_._2760 or 1587__SBML_DOT2SBML_DOT__peg_._2761) or (1587__SBML_DOT2SBML_DOT__peg_._1421 or 1587__SBML_DOT2SBML_DOT__peg_._1422 or 1587__SBML_DOT2SBML_DOT__peg_._2313 or 1587__SBML_DOT2SBML_DOT__peg_._2314 or 1587__SBML_DOT2SBML_DOT__peg_._2329 or 1587__SBML_DOT2SBML_DOT__peg_._2764) or (1587__SBML_DOT2SBML_DOT__peg_._1418 or 1587__SBML_DOT2SBML_DOT__peg_._2317 or 1587__SBML_DOT2SBML_DOT__peg_._2326 or 1587__SBML_DOT2SBML_DOT__peg_._2759) or (1587__SBML_DOT2SBML_DOT__peg_._1311 or 1587__SBML_DOT2SBML_DOT__peg_._1423 or 1587__SBML_DOT2SBML_DOT__peg_._1424 or 1587__SBML_DOT2SBML_DOT__peg_._1425 or 1587__SBML_DOT2SBML_DOT__peg_._1427 or 1587__SBML_DOT2SBML_DOT__peg_._1428 or 1587__SBML_DOT2SBML_DOT__peg_._2311 or 1587__SBML_DOT2SBML_DOT__peg_._2312 or 1587__SBML_DOT2SBML_DOT__peg_._2330 or 1587__SBML_DOT2SBML_DOT__peg_._2331 or 1587__SBML_DOT2SBML_DOT__peg_._2765 or 1587__SBML_DOT2SBML_DOT__peg_._2766 or 1587__SBML_DOT2SBML_DOT__peg_._2767)

58. Uracil permease (rxn05197_c), EC 2.A.40.-.-
   H+ [extracellular] + Uracil [extracellular] ⇌ H+ [cytosol] + Uracil [cytosol]
   Genes: (1587__SBML_DOT2SBML_DOT__peg_._1614 or 1587__SBML_DOT2SBML_DOT__peg_._3056 or 1587__SBML_DOT2SBML_DOT__peg_._3448 or 1587__SBML_DOT2SBML_DOT__peg_._787 or 1587__SBML_DOT2SBML_DOT__peg_._817) or 1587__SBML_DOT2SBML_DOT__peg_._441

59. ATP phosphohydrolase (polar-amino-acid-importing) (rxn05155_c), EC 3.6.3.21, 7.4.2.1
   H2O [cytosol] + ATP [cytosol] + L-Glutamine [extracellular] → ADP [cytosol] + Phosphate [cytosol] + L-Glutamine [cytosol] + H+ [cytosol]
   Genes: 1587__SBML_DOT2SBML_DOT__peg_._459

60. Dipeptide transport via ABC system (met-ala) (rxn05536_c), EC 3.A.1.5.-
   H2O [cytosol] + ATP [cytosol] + met-L-ala-L [extracellular] → ADP [cytosol] + Phosphate [cytosol] + H+ [cytosol] + met-L-ala-L [cytosol]
   Genes: (1587__SBML_DOT2SBML_DOT__peg_._1419 or 1587__SBML_DOT2SBML_DOT__peg_._2316 or 1587__SBML_DOT2SBML_DOT__peg_._2327 or 1587__SBML_DOT2SBML_DOT__peg_._2760 or 1587__SBML_DOT2SBML_DOT__peg_._2761) or (1587__SBML_DOT2SBML_DOT__peg_._1421 or 1587__SBML_DOT2SBML_DOT__peg_._1422 or 1587__SBML_DOT2SBML_DOT__peg_._2313 or 1587__SBML_DOT2SBML_DOT__peg_._2314 or 1587__SBML_DOT2SBML_DOT__peg_._2329 or 1587__SBML_DOT2SBML_DOT__peg_._2764) or (1587__SBML_DOT2SBML_DOT__peg_._1418 or 1587__SBML_DOT2SBML_DOT__peg_._2317 or 1587__SBML_DOT2SBML_DOT__peg_._2326 or 1587__SBML_DOT2SBML_DOT__peg_._2759) or (1587__SBML_DOT2SBML_DOT__peg_._1311 or 1587__SBML_DOT2SBML_DOT__peg_._1423 or 1587__SBML_DOT2SBML_DOT__peg_._1424 or 1587__SBML_DOT2SBML_DOT__peg_._1425 or 1587__SBML_DOT2SBML_DOT__peg_._1427 or 1587__SBML_DOT2SBML_DOT__peg_._1428 or 1587__SBML_DOT2SBML_DOT__peg_._2311 or 1587__SBML_DOT2SBML_DOT__peg_._2312 or 1587__SBML_DOT2SBML_DOT__peg_._2330 or 1587__SBML_DOT2SBML_DOT__peg_._2331 or 1587__SBML_DOT2SBML_DOT__peg_._2765 or 1587__SBML_DOT2SBML_DOT__peg_._2766 or 1587__SBML_DOT2SBML_DOT__peg_._2767)

61. Dipeptide transport via ABC system (gly-asn) (rxn05546_c), EC 3.A.1.5.-
   H2O [cytosol] + ATP [cytosol] + gly-asn-L [extracellular] → ADP [cytosol] + Phosphate [cytosol] + H+ [cytosol] + gly-asn-L [cytosol]
   Genes: (1587__SBML_DOT2SBML_DOT__peg_._1419 or 1587__SBML_DOT2SBML_DOT__peg_._2316 or 1587__SBML_DOT2SBML_DOT__peg_._2327 or 1587__SBML_DOT2SBML_DOT__peg_._2760 or 1587__SBML_DOT2SBML_DOT__peg_._2761) or (1587__SBML_DOT2SBML_DOT__peg_._1421 or 1587__SBML_DOT2SBML_DOT__peg_._1422 or 1587__SBML_DOT2SBML_DOT__peg_._2313 or 1587__SBML_DOT2SBML_DOT__peg_._2314 or 1587__SBML_DOT2SBML_DOT__peg_._2329 or 1587__SBML_DOT2SBML_DOT__peg_._2764) or (1587__SBML_DOT2SBML_DOT__peg_._1418 or 1587__SBML_DOT2SBML_DOT__peg_._2317 or 1587__SBML_DOT2SBML_DOT__peg_._2326 or 1587__SBML_DOT2SBML_DOT__peg_._2759) or (1587__SBML_DOT2SBML_DOT__peg_._1311 or 1587__SBML_DOT2SBML_DOT__peg_._1423 or 1587__SBML_DOT2SBML_DOT__peg_._1424 or 1587__SBML_DOT2SBML_DOT__peg_._1425 or 1587__SBML_DOT2SBML_DOT__peg_._1427 or 1587__SBML_DOT2SBML_DOT__peg_._1428 or 1587__SBML_DOT2SBML_DOT__peg_._2311 or 1587__SBML_DOT2SBML_DOT__peg_._2312 or 1587__SBML_DOT2SBML_DOT__peg_._2330 or 1587__SBML_DOT2SBML_DOT__peg_._2331 or 1587__SBML_DOT2SBML_DOT__peg_._2765 or 1587__SBML_DOT2SBML_DOT__peg_._2766 or 1587__SBML_DOT2SBML_DOT__peg_._2767)

62. Potassium uptake (rxn05206_c), EC 1.A.1.-.-
   K+ [extracellular] ⇌ K+ [cytosol]
   Genes: 1587__SBML_DOT2SBML_DOT__peg_._1041 or 1587__SBML_DOT2SBML_DOT__peg_._2014 or 1587__SBML_DOT2SBML_DOT__peg_._2684 or 1587__SBML_DOT2SBML_DOT__peg_._2705 or 1587__SBML_DOT2SBML_DOT__peg_._3087 or 1587__SBML_DOT2SBML_DOT__peg_._884 or 1587__SBML_DOT2SBML_DOT__peg_._885 or 1587__SBML_DOT2SBML_DOT__peg_._904

63. oligopeptide-transporting ATPase (rxn05543_c), EC 3.6.3.23, 3.A.1.5.-
   H2O [cytosol] + ATP [cytosol] + Ala-His [extracellular] → ADP [cytosol] + Phosphate [cytosol] + H+ [cytosol] + Ala-His [cytosol]
   Genes: (1587__SBML_DOT2SBML_DOT__peg_._1419 or 1587__SBML_DOT2SBML_DOT__peg_._2316 or 1587__SBML_DOT2SBML_DOT__peg_._2327 or 1587__SBML_DOT2SBML_DOT__peg_._2760 or 1587__SBML_DOT2SBML_DOT__peg_._2761) or (1587__SBML_DOT2SBML_DOT__peg_._1421 or 1587__SBML_DOT2SBML_DOT__peg_._1422 or 1587__SBML_DOT2SBML_DOT__peg_._2313 or 1587__SBML_DOT2SBML_DOT__peg_._2314 or 1587__SBML_DOT2SBML_DOT__peg_._2329 or 1587__SBML_DOT2SBML_DOT__peg_._2764) or (1587__SBML_DOT2SBML_DOT__peg_._1418 or 1587__SBML_DOT2SBML_DOT__peg_._2317 or 1587__SBML_DOT2SBML_DOT__peg_._2326 or 1587__SBML_DOT2SBML_DOT__peg_._2759) or (1587__SBML_DOT2SBML_DOT__peg_._1311 or 1587__SBML_DOT2SBML_DOT__peg_._1423 or 1587__SBML_DOT2SBML_DOT__peg_._1424 or 1587__SBML_DOT2SBML_DOT__peg_._1425 or 1587__SBML_DOT2SBML_DOT__peg_._1427 or 1587__SBML_DOT2SBML_DOT__peg_._1428 or 1587__SBML_DOT2SBML_DOT__peg_._2311 or 1587__SBML_DOT2SBML_DOT__peg_._2312 or 1587__SBML_DOT2SBML_DOT__peg_._2330 or 1587__SBML_DOT2SBML_DOT__peg_._2331 or 1587__SBML_DOT2SBML_DOT__peg_._2765 or 1587__SBML_DOT2SBML_DOT__peg_._2766 or 1587__SBML_DOT2SBML_DOT__peg_._2767)

64. thiamine transport via ABC system (rxn05177_c), EC 7.6.2.p
   H2O [cytosol] + ATP [cytosol] + Thiamin [extracellular] → ADP [cytosol] + Phosphate [cytosol] + H+ [cytosol] + Thiamin [cytosol]
   Genes: 1587__SBML_DOT2SBML_DOT__peg_._1670 and 1587__SBML_DOT2SBML_DOT__peg_._1671

65. CO2 transporter via diffusion (rxn05467_c)
   CO2 [extracellular] ⇌ CO2 [cytosol]

66. NADP transporter (rxn13360_c)
   NADP [extracellular] → NADP [cytosol]

67. folate transport via proton simport (rxn05255_c)
   H+ [extracellular] + Folate [extracellular] → H+ [cytosol] + Folate [cytosol]

68. chlorideion transport out via diffusion (rxn10473_c)
   Cl- [extracellular] → Cl- [cytosol]

69. Octadecanoate transport via proton symport (rxn10161_c)
   H+ [extracellular] + ocdca [extracellular] → H+ [cytosol] + ocdca [cytosol]

70. spermidine transport via ABC system (rxn05175_c), EC 3.6.3.31
   H2O [cytosol] + ATP [cytosol] + Spermidine [extracellular] → ADP [cytosol] + Phosphate [cytosol] + H+ [cytosol] + Spermidine [cytosol]

71. manganese transport in via proton symport (rxn05618_c), EC 2.A.55.-.-
   Mn2+ [extracellular] + H+ [extracellular] → Mn2+ [cytosol] + H+ [cytosol]

72. L-lysine reversible transport via proton symport (rxn09674_c)
   L-Lysine [extracellular] + H+ [extracellular] → L-Lysine [cytosol] + H+ [cytosol]

73. Dephospho-CoA transporter (rxn13781_c)
   2 H+ [extracellular] + Dephospho-CoA [extracellular] → 2 H+ [cytosol] + Dephospho-CoA [cytosol]

74. CoA transporter (rxn10832_c)
   CoA [extracellular] → CoA [cytosol]

75. Transport of putrescine, extracellular (rxn05687_c)
   H+ [extracellular] + Putrescine [extracellular] → H+ [cytosol] + Putrescine [cytosol]

76. sulfate transport in via proton symport (rxn05651_c), EC 2.A.53.-.-
   Sulfate [extracellular] + H+ [extracellular] → Sulfate [cytosol] + H+ [cytosol]

77. calcium transport in/out via proton antiporter (rxn05514_c), EC 2.A.19.-.-
   Ca2+ [extracellular] + H+ [cytosol] → Ca2+ [cytosol] + H+ [extracellular]

78. L-valine transport in via proton symport (rxn05669_c)
   H+ [extracellular] + L-Valine [extracellular] → H+ [cytosol] + L-Valine [cytosol]

79. Branched chain amino acid:H+ symporter (Isoleucine) (rxn05244_c)
   H+ [extracellular] + L-Isoleucine [extracellular] → H+ [cytosol] + L-Isoleucine [cytosol]

80. Dinucleoside transport (dGTP) (rxn12648_c)
   dGTP [extracellular] → dGTP [cytosol]

81. Nucleoside transport (GTP) (rxn12663_c)
   GTP [extracellular] → GTP [cytosol]

82. Heme transport via ABC system (rxn05148_c)
   H2O [cytosol] + ATP [cytosol] + Heme [extracellular] → ADP [cytosol] + Phosphate [cytosol] + Heme [cytosol] + H+ [cytosol]

83. Menaquinone transport (rxn12664_c)
   Menaquinone 7 [extracellular] → Menaquinone 7 [cytosol]

84. M-diaminopimelic acid ABC transport (rxn10145_c), EC 7.4.2.-
   H2O [cytosol] + ATP [cytosol] + meso-2,6-Diaminopimelate [extracellular] → ADP [cytosol] + Phosphate [cytosol] + H+ [cytosol] + meso-2,6-Diaminopimelate [cytosol]

85. ADNt2r (rxn05318_c)
   H+ [extracellular] + Adenosine [extracellular] → H+ [cytosol] + Adenosine [cytosol]

86. ARGt2 (rxn05303_c)
   L-Arginine [extracellular] + H+ [extracellular] → L-Arginine [cytosol] + H+ [cytosol]

87. Stachyose transport in via proton symport (rxn05693_c)
   H+ [extracellular] + Stachyose [extracellular] → H+ [cytosol] + Stachyose [cytosol]

88. L-tryptophan transport in via proton symport (rxn05663_c), EC 2.A.3.1.-
   L-Tryptophan [extracellular] + H+ [extracellular] → L-Tryptophan [cytosol] + H+ [cytosol]

89. NADH dehydrogenase (demethylmenaquinone-8 & 2.8 protons) (rxn10124_c), EC 1.6.5.3
   NAD [cytosol] + 2.8 H+ [extracellular] + 2-Demethylmenaquinol 8 [cytosol] → NADH [cytosol] + 3.8 H+ [cytosol] + 2-Demethylmenaquinone 8 [cytosol]

90. Cobinamide transport via ABC system (rxn10449_c), EC 7.6.2.g
   H2O [cytosol] + ATP [cytosol] + Cobinamide [extracellular] → ADP [cytosol] + Phosphate [cytosol] + H+ [cytosol] + Cobinamide [cytosol]

91. Copper transport via ABC system (rxn10481_c)
   H2O [cytosol] + ATP [cytosol] + Cu2+ [extracellular] → ADP [cytosol] + Phosphate [cytosol] + Cu2+ [cytosol] + H+ [cytosol]
   Genes: 1587__SBML_DOT2SBML_DOT__peg_._2786 or 1587__SBML_DOT2SBML_DOT__peg_._3231 or 1587__SBML_DOT2SBML_DOT__peg_._3419

92. Copper-transporting ATPase (rxn05528_c), EC 3.6.3.-, 3.6.3.4, 3.A.3.-.-
   H2O [cytosol] + ATP [cytosol] + Cu2+ [cytosol] → ADP [cytosol] + Phosphate [cytosol] + Cu2+ [extracellular] + H+ [cytosol]
   Genes: 1587__SBML_DOT2SBML_DOT__peg_._2786 or 1587__SBML_DOT2SBML_DOT__peg_._3231 or 1587__SBML_DOT2SBML_DOT__peg_._3419

93. Mg2+-importing ATPase (rxn10571_c), EC 3.6.3.2, 7.2.2.m
   H2O [cytosol] + ATP [cytosol] + Mg [extracellular] → ADP [cytosol] + Phosphate [cytosol] + H+ [cytosol] + Mg [cytosol]

94. magnesium transport in/out via permease (no H+) (rxn05616_c), EC 1.A.35.-.-
   Mg [cytosol] ⇌ Mg [extracellular]
   Genes: 1587__SBML_DOT2SBML_DOT__peg_._3487